Reactions with no subsystem in Escherichia coli str. K-12 substr. MG1655 (part 52 of 92)
Subsystem of iML1515_TRBA (SchubertP/DeleteriousGenes), a genome-scale metabolic model of Escherichia coli str. K-12 substr. MG1655. It holds 7191 reactions and 153 genes.

reaction | equation | compartment | EC | gene rule | PMID
production reaction for b1513 (µmol) | 0.001 N-Formylmethionyl-tRNA [cytosol] + 1.023 GTP [cytosol] + 1.536 H2O [cytosol] + 0.045 L-Alanyl-tRNA(Ala) [cytosol] + 0.005 L-Cysteinyl-tRNA(Cys) [cytosol] + 0.022 L-Aspartyl-tRNA(Asp) [cytosol] + 0.033 L-Glutamyl-tRNA(Glu) [cytosol] + 0.01 L-Phenylalanyl-tRNA(Phe) [cytosol] + 0.041 Glycyl-tRNA(Gly) [cytosol] + 0.01 L-Histidyl-tRNA(His) [cytosol] + 0.034 L-Isoleucyl-tRNA(Ile) [cytosol] + 0.02 L-Lysine-tRNA (Lys) [cytosol] + 0.076 L-Leucyl-tRNA(Leu) [cytosol] + 0.011 L-Methionyl-tRNA (Met) [cytosol] + 0.022 L-Asparaginyl-tRNA(Asn) [cytosol] + 0.017 L-Prolyl-tRNA(Pro) [cytosol] + 0.025 L-Glutaminyl-tRNA(Gln) [cytosol] + 0.034 L-Arginyl-tRNA(Arg) [cytosol] + 0.035 L-Seryl-tRNA(Ser) [cytosol] + 0.031 L-Threonyl-tRNA(Thr) [cytosol] + 0.028 L-Valyl-tRNA(Val) [cytosol] + 0.003 L-Tryptophanyl-tRNA(Trp) [cytosol] + 0.009 L-Tyrosyl-tRNA(Tyr) [cytosol] + 0.511 ATP [cytosol] → 0.012 TRNA(Met) [cytosol] + 0.001 L-Methionine [cytosol] + 0.001 Formate [cytosol] + 1.023 GDP [cytosol] + 1.534 Phosphate [cytosol] + 2.046 H+ [cytosol] + 0.045 TRNA(Ala) [cytosol] + 0.005 TRNA(Cys) [cytosol] + 0.022 TRNA(Asp) [cytosol] + 0.033 TRNA (Glu) [cytosol] + 0.01 TRNA(Phe) [cytosol] + 0.041 TRNA(Gly) [cytosol] + 0.01 TRNA(His) [cytosol] + 0.034 TRNA(Ile) [cytosol] + 0.02 TRNA(Lys) [cytosol] + 0.076 TRNA(Leu) [cytosol] + 0.022 TRNA Asn C10H17O10PR2 [cytosol] + 0.017 TRNA(Pro) [cytosol] + 0.025 TRNA(Gln) [cytosol] + 0.034 TRNA(Arg) [cytosol] + 0.035 TRNA(Ser) [cytosol] + 0.031 TRNA(Thr) [cytosol] + 0.028 TRNA(Val) [cytosol] + 0.003 TRNA(Trp) [cytosol] + 0.009 TRNA(Tyr) [cytosol] + 0.511 capacity pm_translation [cytosol] + 0.511 ADP [cytosol] + 0.0511 capacity pm_folding [cytosol] + macromolecule b1513 (P77257) [inner membrane] | several | - | - | -
production reaction for b1514 (µmol) | 0.001 N-Formylmethionyl-tRNA [cytosol] + 0.685 GTP [cytosol] + 1.029 H2O [cytosol] + 0.042 L-Alanyl-tRNA(Ala) [cytosol] + 0.005 L-Cysteinyl-tRNA(Cys) [cytosol] + 0.006 L-Aspartyl-tRNA(Asp) [cytosol] + 0.007 L-Glutamyl-tRNA(Glu) [cytosol] + 0.015 L-Phenylalanyl-tRNA(Phe) [cytosol] + 0.036 Glycyl-tRNA(Gly) [cytosol] + 0.025 L-Isoleucyl-tRNA(Ile) [cytosol] + 0.01 L-Lysine-tRNA (Lys) [cytosol] + 0.061 L-Leucyl-tRNA(Leu) [cytosol] + 0.011 L-Methionyl-tRNA (Met) [cytosol] + 0.01 L-Asparaginyl-tRNA(Asn) [cytosol] + 0.011 L-Prolyl-tRNA(Pro) [cytosol] + 0.011 L-Glutaminyl-tRNA(Gln) [cytosol] + 0.016 L-Arginyl-tRNA(Arg) [cytosol] + 0.017 L-Seryl-tRNA(Ser) [cytosol] + 0.018 L-Threonyl-tRNA(Thr) [cytosol] + 0.027 L-Valyl-tRNA(Val) [cytosol] + 0.008 L-Tryptophanyl-tRNA(Trp) [cytosol] + 0.006 L-Tyrosyl-tRNA(Tyr) [cytosol] + 0.342 ATP [cytosol] → 0.012 TRNA(Met) [cytosol] + 0.001 L-Methionine [cytosol] + 0.001 Formate [cytosol] + 0.685 GDP [cytosol] + 1.027 Phosphate [cytosol] + 1.37 H+ [cytosol] + 0.042 TRNA(Ala) [cytosol] + 0.005 TRNA(Cys) [cytosol] + 0.006 TRNA(Asp) [cytosol] + 0.007 TRNA (Glu) [cytosol] + 0.015 TRNA(Phe) [cytosol] + 0.036 TRNA(Gly) [cytosol] + 0.025 TRNA(Ile) [cytosol] + 0.01 TRNA(Lys) [cytosol] + 0.061 TRNA(Leu) [cytosol] + 0.01 TRNA Asn C10H17O10PR2 [cytosol] + 0.011 TRNA(Pro) [cytosol] + 0.011 TRNA(Gln) [cytosol] + 0.016 TRNA(Arg) [cytosol] + 0.017 TRNA(Ser) [cytosol] + 0.018 TRNA(Thr) [cytosol] + 0.027 TRNA(Val) [cytosol] + 0.008 TRNA(Trp) [cytosol] + 0.006 TRNA(Tyr) [cytosol] + 0.342 capacity pm_translation [cytosol] + 0.342 ADP [cytosol] + 0.0342 capacity pm_folding [cytosol] + macromolecule b1514 (P77672) [inner membrane] | several | - | - | -
production reaction for b1515 (µmol) | 0.001 N-Formylmethionyl-tRNA [cytosol] + 0.661 GTP [cytosol] + 0.993 H2O [cytosol] + 0.038 L-Alanyl-tRNA(Ala) [cytosol] + 0.005 L-Cysteinyl-tRNA(Cys) [cytosol] + 0.006 L-Aspartyl-tRNA(Asp) [cytosol] + 0.004 L-Glutamyl-tRNA(Glu) [cytosol] + 0.014 L-Phenylalanyl-tRNA(Phe) [cytosol] + 0.037 Glycyl-tRNA(Gly) [cytosol] + 0.003 L-Histidyl-tRNA(His) [cytosol] + 0.03 L-Isoleucyl-tRNA(Ile) [cytosol] + 0.003 L-Lysine-tRNA (Lys) [cytosol] + 0.058 L-Leucyl-tRNA(Leu) [cytosol] + 0.01 L-Methionyl-tRNA (Met) [cytosol] + 0.011 L-Asparaginyl-tRNA(Asn) [cytosol] + 0.014 L-Prolyl-tRNA(Pro) [cytosol] + 0.008 L-Glutaminyl-tRNA(Gln) [cytosol] + 0.011 L-Arginyl-tRNA(Arg) [cytosol] + 0.022 L-Seryl-tRNA(Ser) [cytosol] + 0.014 L-Threonyl-tRNA(Thr) [cytosol] + 0.029 L-Valyl-tRNA(Val) [cytosol] + 0.004 L-Tryptophanyl-tRNA(Trp) [cytosol] + 0.009 L-Tyrosyl-tRNA(Tyr) [cytosol] + 0.33 ATP [cytosol] → 0.011 TRNA(Met) [cytosol] + 0.001 L-Methionine [cytosol] + 0.001 Formate [cytosol] + 0.661 GDP [cytosol] + 0.991 Phosphate [cytosol] + 1.322 H+ [cytosol] + 0.038 TRNA(Ala) [cytosol] + 0.005 TRNA(Cys) [cytosol] + 0.006 TRNA(Asp) [cytosol] + 0.004 TRNA (Glu) [cytosol] + 0.014 TRNA(Phe) [cytosol] + 0.037 TRNA(Gly) [cytosol] + 0.003 TRNA(His) [cytosol] + 0.03 TRNA(Ile) [cytosol] + 0.003 TRNA(Lys) [cytosol] + 0.058 TRNA(Leu) [cytosol] + 0.011 TRNA Asn C10H17O10PR2 [cytosol] + 0.014 TRNA(Pro) [cytosol] + 0.008 TRNA(Gln) [cytosol] + 0.011 TRNA(Arg) [cytosol] + 0.022 TRNA(Ser) [cytosol] + 0.014 TRNA(Thr) [cytosol] + 0.029 TRNA(Val) [cytosol] + 0.004 TRNA(Trp) [cytosol] + 0.009 TRNA(Tyr) [cytosol] + 0.33 capacity pm_translation [cytosol] + 0.33 ADP [cytosol] + 0.033 capacity pm_folding [cytosol] + macromolecule b1515 (P0AFS1) [inner membrane] | several | - | - | -
production reaction for b1516 (µmol) | 0.001 N-Formylmethionyl-tRNA [cytosol] + 0.681 GTP [cytosol] + 2.383 H2O [cytosol] + 0.037 L-Alanyl-tRNA(Ala) [cytosol] + 0.002 L-Cysteinyl-tRNA(Cys) [cytosol] + 0.02 L-Aspartyl-tRNA(Asp) [cytosol] + 0.015 L-Glutamyl-tRNA(Glu) [cytosol] + 0.012 L-Phenylalanyl-tRNA(Phe) [cytosol] + 0.031 Glycyl-tRNA(Gly) [cytosol] + 0.002 L-Histidyl-tRNA(His) [cytosol] + 0.02 L-Isoleucyl-tRNA(Ile) [cytosol] + 0.026 L-Lysine-tRNA (Lys) [cytosol] + 0.023 L-Leucyl-tRNA(Leu) [cytosol] + 0.007 L-Methionyl-tRNA (Met) [cytosol] + 0.018 L-Asparaginyl-tRNA(Asn) [cytosol] + 0.015 L-Prolyl-tRNA(Pro) [cytosol] + 0.019 L-Glutaminyl-tRNA(Gln) [cytosol] + 0.01 L-Arginyl-tRNA(Arg) [cytosol] + 0.018 L-Seryl-tRNA(Ser) [cytosol] + 0.016 L-Threonyl-tRNA(Thr) [cytosol] + 0.033 L-Valyl-tRNA(Val) [cytosol] + 0.004 L-Tryptophanyl-tRNA(Trp) [cytosol] + 0.012 L-Tyrosyl-tRNA(Tyr) [cytosol] + 1.7 ATP [cytosol] → 0.008 TRNA(Met) [cytosol] + 0.001 L-Methionine [cytosol] + 0.001 Formate [cytosol] + 0.681 GDP [cytosol] + 2.381 Phosphate [cytosol] + 2.722 H+ [cytosol] + 0.037 TRNA(Ala) [cytosol] + 0.002 TRNA(Cys) [cytosol] + 0.02 TRNA(Asp) [cytosol] + 0.015 TRNA (Glu) [cytosol] + 0.012 TRNA(Phe) [cytosol] + 0.031 TRNA(Gly) [cytosol] + 0.002 TRNA(His) [cytosol] + 0.02 TRNA(Ile) [cytosol] + 0.026 TRNA(Lys) [cytosol] + 0.023 TRNA(Leu) [cytosol] + 0.018 TRNA Asn C10H17O10PR2 [cytosol] + 0.015 TRNA(Pro) [cytosol] + 0.019 TRNA(Gln) [cytosol] + 0.01 TRNA(Arg) [cytosol] + 0.018 TRNA(Ser) [cytosol] + 0.016 TRNA(Thr) [cytosol] + 0.033 TRNA(Val) [cytosol] + 0.004 TRNA(Trp) [cytosol] + 0.012 TRNA(Tyr) [cytosol] + 0.34 capacity pm_translation [cytosol] + 1.7 ADP [cytosol] + 0.034 capacity pm_folding [cytosol] + 0.34 capacity pm_secretion [cytosol] + macromolecule b1516 (P76142) [inner membrane] | several | - | - | -
production reaction for b1517 (µmol) | 0.001 N-Formylmethionyl-tRNA + 0.583 GTP + 0.876 H2O + 0.031 L-Alanyl-tRNA(Ala) + 0.005 L-Cysteinyl-tRNA(Cys) + 0.019 L-Aspartyl-tRNA(Asp) + 0.015 L-Glutamyl-tRNA(Glu) + 0.009 L-Phenylalanyl-tRNA(Phe) + 0.023 Glycyl-tRNA(Gly) + 0.006 L-Histidyl-tRNA(His) + 0.02 L-Isoleucyl-tRNA(Ile) + 0.015 L-Lysine-tRNA (Lys) + 0.02 L-Leucyl-tRNA(Leu) + 0.014 L-Methionyl-tRNA (Met) + 0.01 L-Asparaginyl-tRNA(Asn) + 0.013 L-Prolyl-tRNA(Pro) + 0.014 L-Glutaminyl-tRNA(Gln) + 0.016 L-Arginyl-tRNA(Arg) + 0.014 L-Seryl-tRNA(Ser) + 0.013 L-Threonyl-tRNA(Thr) + 0.024 L-Valyl-tRNA(Val) + 0.002 L-Tryptophanyl-tRNA(Trp) + 0.008 L-Tyrosyl-tRNA(Tyr) + 0.291 ATP → 0.015 TRNA(Met) + 0.001 L-Methionine + 0.001 Formate + 0.583 GDP + 0.874 Phosphate + 1.166 H+ + 0.031 TRNA(Ala) + 0.005 TRNA(Cys) + 0.019 TRNA(Asp) + 0.015 TRNA (Glu) + 0.009 TRNA(Phe) + 0.023 TRNA(Gly) + 0.006 TRNA(His) + 0.02 TRNA(Ile) + 0.015 TRNA(Lys) + 0.02 TRNA(Leu) + 0.01 TRNA Asn C10H17O10PR2 + 0.013 TRNA(Pro) + 0.014 TRNA(Gln) + 0.016 TRNA(Arg) + 0.014 TRNA(Ser) + 0.013 TRNA(Thr) + 0.024 TRNA(Val) + 0.002 TRNA(Trp) + 0.008 TRNA(Tyr) + 0.291 capacity pm_translation + 0.291 ADP + 0.0291 capacity pm_folding + macromolecule b1517 (P76143) | cytosol | - | - | -
production reaction for b1518 (µmol) | 0.001 N-Formylmethionyl-tRNA + 0.193 GTP + 0.291 H2O + 0.004 L-Alanyl-tRNA(Ala) + 0.001 L-Cysteinyl-tRNA(Cys) + 0.006 L-Aspartyl-tRNA(Asp) + 0.01 L-Glutamyl-tRNA(Glu) + 0.006 L-Phenylalanyl-tRNA(Phe) + 0.004 Glycyl-tRNA(Gly) + 0.005 L-Histidyl-tRNA(His) + 0.003 L-Isoleucyl-tRNA(Ile) + 0.007 L-Lysine-tRNA (Lys) + 0.008 L-Leucyl-tRNA(Leu) + 0.003 L-Methionyl-tRNA (Met) + 0.005 L-Asparaginyl-tRNA(Asn) + 0.004 L-Prolyl-tRNA(Pro) + 0.003 L-Glutaminyl-tRNA(Gln) + 0.005 L-Arginyl-tRNA(Arg) + 0.003 L-Seryl-tRNA(Ser) + 0.005 L-Threonyl-tRNA(Thr) + 0.01 L-Valyl-tRNA(Val) + 0.004 L-Tyrosyl-tRNA(Tyr) + 0.096 ATP → 0.004 TRNA(Met) + 0.001 L-Methionine + 0.001 Formate + 0.193 GDP + 0.289 Phosphate + 0.386 H+ + 0.004 TRNA(Ala) + 0.001 TRNA(Cys) + 0.006 TRNA(Asp) + 0.01 TRNA (Glu) + 0.006 TRNA(Phe) + 0.004 TRNA(Gly) + 0.005 TRNA(His) + 0.003 TRNA(Ile) + 0.007 TRNA(Lys) + 0.008 TRNA(Leu) + 0.005 TRNA Asn C10H17O10PR2 + 0.004 TRNA(Pro) + 0.003 TRNA(Gln) + 0.005 TRNA(Arg) + 0.003 TRNA(Ser) + 0.005 TRNA(Thr) + 0.01 TRNA(Val) + 0.004 TRNA(Tyr) + 0.096 capacity pm_translation + 0.096 ADP + 0.0096 capacity pm_folding + macromolecule b1518 (P64461) | cytosol | - | - | -
production reaction for b1519 (µmol) | 0.001 N-Formylmethionyl-tRNA + 0.505 GTP + 0.759 H2O + 0.024 L-Alanyl-tRNA(Ala) + 0.003 L-Cysteinyl-tRNA(Cys) + 0.013 L-Aspartyl-tRNA(Asp) + 0.019 L-Glutamyl-tRNA(Glu) + 0.007 L-Phenylalanyl-tRNA(Phe) + 0.01 Glycyl-tRNA(Gly) + 0.008 L-Histidyl-tRNA(His) + 0.011 L-Isoleucyl-tRNA(Ile) + 0.001 L-Lysine-tRNA (Lys) + 0.032 L-Leucyl-tRNA(Leu) + 0.007 L-Methionyl-tRNA (Met) + 0.009 L-Asparaginyl-tRNA(Asn) + 0.019 L-Prolyl-tRNA(Pro) + 0.018 L-Glutaminyl-tRNA(Gln) + 0.016 L-Arginyl-tRNA(Arg) + 0.013 L-Seryl-tRNA(Ser) + 0.008 L-Threonyl-tRNA(Thr) + 0.015 L-Valyl-tRNA(Val) + 0.009 L-Tryptophanyl-tRNA(Trp) + 0.01 L-Tyrosyl-tRNA(Tyr) + 0.252 ATP → 0.008 TRNA(Met) + 0.001 L-Methionine + 0.001 Formate + 0.505 GDP + 0.757 Phosphate + 1.01 H+ + 0.024 TRNA(Ala) + 0.003 TRNA(Cys) + 0.013 TRNA(Asp) + 0.019 TRNA (Glu) + 0.007 TRNA(Phe) + 0.01 TRNA(Gly) + 0.008 TRNA(His) + 0.011 TRNA(Ile) + 0.001 TRNA(Lys) + 0.032 TRNA(Leu) + 0.009 TRNA Asn C10H17O10PR2 + 0.019 TRNA(Pro) + 0.018 TRNA(Gln) + 0.016 TRNA(Arg) + 0.013 TRNA(Ser) + 0.008 TRNA(Thr) + 0.015 TRNA(Val) + 0.009 TRNA(Trp) + 0.01 TRNA(Tyr) + 0.252 capacity pm_translation + 0.252 ADP + 0.0252 capacity pm_folding + macromolecule b1519 (P76145) | cytosol | - | - | -
production reaction for b1521 (µmol) | 0.001 N-Formylmethionyl-tRNA + 0.967 GTP + 1.452 H2O + 0.044 L-Alanyl-tRNA(Ala) + 0.004 L-Cysteinyl-tRNA(Cys) + 0.032 L-Aspartyl-tRNA(Asp) + 0.039 L-Glutamyl-tRNA(Glu) + 0.024 L-Phenylalanyl-tRNA(Phe) + 0.028 Glycyl-tRNA(Gly) + 0.011 L-Histidyl-tRNA(His) + 0.03 L-Isoleucyl-tRNA(Ile) + 0.018 L-Lysine-tRNA (Lys) + 0.056 L-Leucyl-tRNA(Leu) + 0.005 L-Methionyl-tRNA (Met) + 0.019 L-Asparaginyl-tRNA(Asn) + 0.023 L-Prolyl-tRNA(Pro) + 0.02 L-Glutaminyl-tRNA(Gln) + 0.031 L-Arginyl-tRNA(Arg) + 0.019 L-Seryl-tRNA(Ser) + 0.023 L-Threonyl-tRNA(Thr) + 0.032 L-Valyl-tRNA(Val) + 0.007 L-Tryptophanyl-tRNA(Trp) + 0.018 L-Tyrosyl-tRNA(Tyr) + 0.483 ATP → 0.006 TRNA(Met) + 0.001 L-Methionine + 0.001 Formate + 0.967 GDP + 1.45 Phosphate + 1.934 H+ + 0.044 TRNA(Ala) + 0.004 TRNA(Cys) + 0.032 TRNA(Asp) + 0.039 TRNA (Glu) + 0.024 TRNA(Phe) + 0.028 TRNA(Gly) + 0.011 TRNA(His) + 0.03 TRNA(Ile) + 0.018 TRNA(Lys) + 0.056 TRNA(Leu) + 0.019 TRNA Asn C10H17O10PR2 + 0.023 TRNA(Pro) + 0.02 TRNA(Gln) + 0.031 TRNA(Arg) + 0.019 TRNA(Ser) + 0.023 TRNA(Thr) + 0.032 TRNA(Val) + 0.007 TRNA(Trp) + 0.018 TRNA(Tyr) + 0.483 capacity pm_translation + 0.483 ADP + 0.0483 capacity pm_folding + macromolecule b1521 (P0A6L7) | cytosol | - | - | -
production reaction for b1524 (µmol) | 0.001 N-Formylmethionyl-tRNA + 0.617 GTP + 0.927 H2O + 0.034 L-Alanyl-tRNA(Ala) + 0.004 L-Cysteinyl-tRNA(Cys) + 0.013 L-Aspartyl-tRNA(Asp) + 0.016 L-Glutamyl-tRNA(Glu) + 0.011 L-Phenylalanyl-tRNA(Phe) + 0.025 Glycyl-tRNA(Gly) + 0.007 L-Histidyl-tRNA(His) + 0.02 L-Isoleucyl-tRNA(Ile) + 0.008 L-Lysine-tRNA (Lys) + 0.027 L-Leucyl-tRNA(Leu) + 0.012 L-Methionyl-tRNA (Met) + 0.012 L-Asparaginyl-tRNA(Asn) + 0.012 L-Prolyl-tRNA(Pro) + 0.018 L-Glutaminyl-tRNA(Gln) + 0.017 L-Arginyl-tRNA(Arg) + 0.022 L-Seryl-tRNA(Ser) + 0.009 L-Threonyl-tRNA(Thr) + 0.03 L-Valyl-tRNA(Val) + 0.004 L-Tryptophanyl-tRNA(Trp) + 0.007 L-Tyrosyl-tRNA(Tyr) + 0.308 ATP → 0.013 TRNA(Met) + 0.001 L-Methionine + 0.001 Formate + 0.617 GDP + 0.925 Phosphate + 1.234 H+ + 0.034 TRNA(Ala) + 0.004 TRNA(Cys) + 0.013 TRNA(Asp) + 0.016 TRNA (Glu) + 0.011 TRNA(Phe) + 0.025 TRNA(Gly) + 0.007 TRNA(His) + 0.02 TRNA(Ile) + 0.008 TRNA(Lys) + 0.027 TRNA(Leu) + 0.012 TRNA Asn C10H17O10PR2 + 0.012 TRNA(Pro) + 0.018 TRNA(Gln) + 0.017 TRNA(Arg) + 0.022 TRNA(Ser) + 0.009 TRNA(Thr) + 0.03 TRNA(Val) + 0.004 TRNA(Trp) + 0.007 TRNA(Tyr) + 0.308 capacity pm_translation + 0.308 ADP + 0.0308 capacity pm_folding + macromolecule b1524 (P0A6W0) | cytosol | - | - | -
production reaction for b1525 (µmol) | 0.001 N-Formylmethionyl-tRNA + 0.925 GTP + 1.389 H2O + 0.074 L-Alanyl-tRNA(Ala) + 0.007 L-Cysteinyl-tRNA(Cys) + 0.022 L-Aspartyl-tRNA(Asp) + 0.032 L-Glutamyl-tRNA(Glu) + 0.017 L-Phenylalanyl-tRNA(Phe) + 0.041 Glycyl-tRNA(Gly) + 0.008 L-Histidyl-tRNA(His) + 0.028 L-Isoleucyl-tRNA(Ile) + 0.019 L-Lysine-tRNA (Lys) + 0.038 L-Leucyl-tRNA(Leu) + 0.015 L-Methionyl-tRNA (Met) + 0.019 L-Asparaginyl-tRNA(Asn) + 0.019 L-Prolyl-tRNA(Pro) + 0.019 L-Glutaminyl-tRNA(Gln) + 0.025 L-Arginyl-tRNA(Arg) + 0.014 L-Seryl-tRNA(Ser) + 0.022 L-Threonyl-tRNA(Thr) + 0.027 L-Valyl-tRNA(Val) + 0.007 L-Tryptophanyl-tRNA(Trp) + 0.009 L-Tyrosyl-tRNA(Tyr) + 0.462 ATP → 0.016 TRNA(Met) + 0.001 L-Methionine + 0.001 Formate + 0.925 GDP + 1.387 Phosphate + 1.85 H+ + 0.074 TRNA(Ala) + 0.007 TRNA(Cys) + 0.022 TRNA(Asp) + 0.032 TRNA (Glu) + 0.017 TRNA(Phe) + 0.041 TRNA(Gly) + 0.008 TRNA(His) + 0.028 TRNA(Ile) + 0.019 TRNA(Lys) + 0.038 TRNA(Leu) + 0.019 TRNA Asn C10H17O10PR2 + 0.019 TRNA(Pro) + 0.019 TRNA(Gln) + 0.025 TRNA(Arg) + 0.014 TRNA(Ser) + 0.022 TRNA(Thr) + 0.027 TRNA(Val) + 0.007 TRNA(Trp) + 0.009 TRNA(Tyr) + 0.462 capacity pm_translation + 0.462 ADP + 0.0462 capacity pm_folding + macromolecule b1525 (P76149) | cytosol | - | - | -
production reaction for b1528 (µmol) | 0.001 N-Formylmethionyl-tRNA [cytosol] + 0.793 GTP [cytosol] + 1.191 H2O [cytosol] + 0.05 L-Alanyl-tRNA(Ala) [cytosol] + 0.003 L-Cysteinyl-tRNA(Cys) [cytosol] + 0.003 L-Aspartyl-tRNA(Asp) [cytosol] + 0.007 L-Glutamyl-tRNA(Glu) [cytosol] + 0.024 L-Phenylalanyl-tRNA(Phe) [cytosol] + 0.03 Glycyl-tRNA(Gly) [cytosol] + 0.007 L-Histidyl-tRNA(His) [cytosol] + 0.037 L-Isoleucyl-tRNA(Ile) [cytosol] + 0.007 L-Lysine-tRNA (Lys) [cytosol] + 0.06 L-Leucyl-tRNA(Leu) [cytosol] + 0.016 L-Methionyl-tRNA (Met) [cytosol] + 0.008 L-Asparaginyl-tRNA(Asn) [cytosol] + 0.013 L-Prolyl-tRNA(Pro) [cytosol] + 0.012 L-Glutaminyl-tRNA(Gln) [cytosol] + 0.013 L-Arginyl-tRNA(Arg) [cytosol] + 0.03 L-Seryl-tRNA(Ser) [cytosol] + 0.023 L-Threonyl-tRNA(Thr) [cytosol] + 0.036 L-Valyl-tRNA(Val) [cytosol] + 0.009 L-Tryptophanyl-tRNA(Trp) [cytosol] + 0.008 L-Tyrosyl-tRNA(Tyr) [cytosol] + 0.396 ATP [cytosol] → 0.017 TRNA(Met) [cytosol] + 0.001 L-Methionine [cytosol] + 0.001 Formate [cytosol] + 0.793 GDP [cytosol] + 1.189 Phosphate [cytosol] + 1.586 H+ [cytosol] + 0.05 TRNA(Ala) [cytosol] + 0.003 TRNA(Cys) [cytosol] + 0.003 TRNA(Asp) [cytosol] + 0.007 TRNA (Glu) [cytosol] + 0.024 TRNA(Phe) [cytosol] + 0.03 TRNA(Gly) [cytosol] + 0.007 TRNA(His) [cytosol] + 0.037 TRNA(Ile) [cytosol] + 0.007 TRNA(Lys) [cytosol] + 0.06 TRNA(Leu) [cytosol] + 0.008 TRNA Asn C10H17O10PR2 [cytosol] + 0.013 TRNA(Pro) [cytosol] + 0.012 TRNA(Gln) [cytosol] + 0.013 TRNA(Arg) [cytosol] + 0.03 TRNA(Ser) [cytosol] + 0.023 TRNA(Thr) [cytosol] + 0.036 TRNA(Val) [cytosol] + 0.009 TRNA(Trp) [cytosol] + 0.008 TRNA(Tyr) [cytosol] + 0.396 capacity pm_translation [cytosol] + 0.396 ADP [cytosol] + 0.0396 capacity pm_folding [cytosol] + macromolecule b1528 (P31122) [inner membrane] | several | - | - | -
production reaction for b1533 (µmol) | 0.001 N-Formylmethionyl-tRNA [cytosol] + 0.599 GTP [cytosol] + 0.9 H2O [cytosol] + 0.033 L-Alanyl-tRNA(Ala) [cytosol] + 0.002 L-Cysteinyl-tRNA(Cys) [cytosol] + 0.005 L-Aspartyl-tRNA(Asp) [cytosol] + 0.004 L-Glutamyl-tRNA(Glu) [cytosol] + 0.023 L-Phenylalanyl-tRNA(Phe) [cytosol] + 0.027 Glycyl-tRNA(Gly) [cytosol] + 0.005 L-Histidyl-tRNA(His) [cytosol] + 0.022 L-Isoleucyl-tRNA(Ile) [cytosol] + 0.008 L-Lysine-tRNA (Lys) [cytosol] + 0.051 L-Leucyl-tRNA(Leu) [cytosol] + 0.014 L-Methionyl-tRNA (Met) [cytosol] + 0.008 L-Asparaginyl-tRNA(Asn) [cytosol] + 0.011 L-Prolyl-tRNA(Pro) [cytosol] + 0.006 L-Glutaminyl-tRNA(Gln) [cytosol] + 0.01 L-Arginyl-tRNA(Arg) [cytosol] + 0.016 L-Seryl-tRNA(Ser) [cytosol] + 0.014 L-Threonyl-tRNA(Thr) [cytosol] + 0.029 L-Valyl-tRNA(Val) [cytosol] + 0.006 L-Tryptophanyl-tRNA(Trp) [cytosol] + 0.005 L-Tyrosyl-tRNA(Tyr) [cytosol] + 0.299 ATP [cytosol] → 0.015 TRNA(Met) [cytosol] + 0.001 L-Methionine [cytosol] + 0.001 Formate [cytosol] + 0.599 GDP [cytosol] + 0.898 Phosphate [cytosol] + 1.198 H+ [cytosol] + 0.033 TRNA(Ala) [cytosol] + 0.002 TRNA(Cys) [cytosol] + 0.005 TRNA(Asp) [cytosol] + 0.004 TRNA (Glu) [cytosol] + 0.023 TRNA(Phe) [cytosol] + 0.027 TRNA(Gly) [cytosol] + 0.005 TRNA(His) [cytosol] + 0.022 TRNA(Ile) [cytosol] + 0.008 TRNA(Lys) [cytosol] + 0.051 TRNA(Leu) [cytosol] + 0.008 TRNA Asn C10H17O10PR2 [cytosol] + 0.011 TRNA(Pro) [cytosol] + 0.006 TRNA(Gln) [cytosol] + 0.01 TRNA(Arg) [cytosol] + 0.016 TRNA(Ser) [cytosol] + 0.014 TRNA(Thr) [cytosol] + 0.029 TRNA(Val) [cytosol] + 0.006 TRNA(Trp) [cytosol] + 0.005 TRNA(Tyr) [cytosol] + 0.299 capacity pm_translation [cytosol] + 0.299 ADP [cytosol] + 0.0299 capacity pm_folding [cytosol] + macromolecule b1533 (P31125) [inner membrane] | several | - | - | -
production reaction for b1535 (µmol) | 0.001 N-Formylmethionyl-tRNA + 0.593 GTP + 0.891 H2O + 0.023 L-Alanyl-tRNA(Ala) + 0.005 L-Cysteinyl-tRNA(Cys) + 0.024 L-Aspartyl-tRNA(Asp) + 0.018 L-Glutamyl-tRNA(Glu) + 0.01 L-Phenylalanyl-tRNA(Phe) + 0.017 Glycyl-tRNA(Gly) + 0.014 L-Histidyl-tRNA(His) + 0.021 L-Isoleucyl-tRNA(Ile) + 0.008 L-Lysine-tRNA (Lys) + 0.032 L-Leucyl-tRNA(Leu) + 0.009 L-Methionyl-tRNA (Met) + 0.016 L-Asparaginyl-tRNA(Asn) + 0.007 L-Prolyl-tRNA(Pro) + 0.009 L-Glutaminyl-tRNA(Gln) + 0.02 L-Arginyl-tRNA(Arg) + 0.011 L-Seryl-tRNA(Ser) + 0.016 L-Threonyl-tRNA(Thr) + 0.02 L-Valyl-tRNA(Val) + 0.004 L-Tryptophanyl-tRNA(Trp) + 0.012 L-Tyrosyl-tRNA(Tyr) + 0.001 Magnesium + 0.296 ATP → 0.01 TRNA(Met) + 0.001 L-Methionine + 0.001 Formate + 0.593 GDP + 0.889 Phosphate + 1.186 H+ + 0.023 TRNA(Ala) + 0.005 TRNA(Cys) + 0.024 TRNA(Asp) + 0.018 TRNA (Glu) + 0.01 TRNA(Phe) + 0.017 TRNA(Gly) + 0.014 TRNA(His) + 0.021 TRNA(Ile) + 0.008 TRNA(Lys) + 0.032 TRNA(Leu) + 0.016 TRNA Asn C10H17O10PR2 + 0.007 TRNA(Pro) + 0.009 TRNA(Gln) + 0.02 TRNA(Arg) + 0.011 TRNA(Ser) + 0.016 TRNA(Thr) + 0.02 TRNA(Val) + 0.004 TRNA(Trp) + 0.012 TRNA(Tyr) + 0.296 capacity pm_translation + 0.296 ADP + 0.0296 capacity pm_folding + macromolecule b1535 (P31129) | cytosol | - | - | -
production reaction for b1539 (µmol) | 0.001 N-Formylmethionyl-tRNA + 0.497 GTP + 0.747 H2O + 0.023 L-Alanyl-tRNA(Ala) + 0.002 L-Cysteinyl-tRNA(Cys) + 0.011 L-Aspartyl-tRNA(Asp) + 0.017 L-Glutamyl-tRNA(Glu) + 0.006 L-Phenylalanyl-tRNA(Phe) + 0.023 Glycyl-tRNA(Gly) + 0.007 L-Histidyl-tRNA(His) + 0.014 L-Isoleucyl-tRNA(Ile) + 0.008 L-Lysine-tRNA (Lys) + 0.021 L-Leucyl-tRNA(Leu) + 0.008 L-Methionyl-tRNA (Met) + 0.016 L-Asparaginyl-tRNA(Asn) + 0.008 L-Prolyl-tRNA(Pro) + 0.009 L-Glutaminyl-tRNA(Gln) + 0.014 L-Arginyl-tRNA(Arg) + 0.009 L-Seryl-tRNA(Ser) + 0.019 L-Threonyl-tRNA(Thr) + 0.022 L-Valyl-tRNA(Val) + 0.005 L-Tryptophanyl-tRNA(Trp) + 0.006 L-Tyrosyl-tRNA(Tyr) + 0.248 ATP → 0.009 TRNA(Met) + 0.001 L-Methionine + 0.001 Formate + 0.497 GDP + 0.745 Phosphate + 0.994 H+ + 0.023 TRNA(Ala) + 0.002 TRNA(Cys) + 0.011 TRNA(Asp) + 0.017 TRNA (Glu) + 0.006 TRNA(Phe) + 0.023 TRNA(Gly) + 0.007 TRNA(His) + 0.014 TRNA(Ile) + 0.008 TRNA(Lys) + 0.021 TRNA(Leu) + 0.016 TRNA Asn C10H17O10PR2 + 0.008 TRNA(Pro) + 0.009 TRNA(Gln) + 0.014 TRNA(Arg) + 0.009 TRNA(Ser) + 0.019 TRNA(Thr) + 0.022 TRNA(Val) + 0.005 TRNA(Trp) + 0.006 TRNA(Tyr) + 0.248 capacity pm_translation + 0.248 ADP + 0.0248 capacity pm_folding + macromolecule b1539 (P39831) | cytosol | - | - | -
production reaction for b1584 (µmol) | 0.001 N-Formylmethionyl-tRNA + 0.373 GTP + 0.561 H2O + 0.013 L-Alanyl-tRNA(Ala) + 0.002 L-Cysteinyl-tRNA(Cys) + 0.008 L-Aspartyl-tRNA(Asp) + 0.019 L-Glutamyl-tRNA(Glu) + 0.009 L-Phenylalanyl-tRNA(Phe) + 0.009 Glycyl-tRNA(Gly) + 0.01 L-Histidyl-tRNA(His) + 0.011 L-Isoleucyl-tRNA(Ile) + 0.011 L-Lysine-tRNA (Lys) + 0.019 L-Leucyl-tRNA(Leu) + 0.005 L-Methionyl-tRNA (Met) + 0.007 L-Asparaginyl-tRNA(Asn) + 0.006 L-Prolyl-tRNA(Pro) + 0.009 L-Glutaminyl-tRNA(Gln) + 0.012 L-Arginyl-tRNA(Arg) + 0.007 L-Seryl-tRNA(Ser) + 0.005 L-Threonyl-tRNA(Thr) + 0.012 L-Valyl-tRNA(Val) + 0.001 L-Tryptophanyl-tRNA(Trp) + 0.011 L-Tyrosyl-tRNA(Tyr) + 0.186 ATP → 0.006 TRNA(Met) + 0.001 L-Methionine + 0.001 Formate + 0.373 GDP + 0.559 Phosphate + 0.746 H+ + 0.013 TRNA(Ala) + 0.002 TRNA(Cys) + 0.008 TRNA(Asp) + 0.019 TRNA (Glu) + 0.009 TRNA(Phe) + 0.009 TRNA(Gly) + 0.01 TRNA(His) + 0.011 TRNA(Ile) + 0.011 TRNA(Lys) + 0.019 TRNA(Leu) + 0.007 TRNA Asn C10H17O10PR2 + 0.006 TRNA(Pro) + 0.009 TRNA(Gln) + 0.012 TRNA(Arg) + 0.007 TRNA(Ser) + 0.005 TRNA(Thr) + 0.012 TRNA(Val) + 0.001 TRNA(Trp) + 0.011 TRNA(Tyr) + 0.186 capacity pm_translation + 0.186 ADP + 0.0186 capacity pm_folding + macromolecule b1584 (P0A951) | cytosol | - | - | -
production reaction for b1587 (µmol) | 0.001 N-Formylmethionyl-tRNA + 1.617 GTP + 5.659 H2O + 0.066 L-Alanyl-tRNA(Ala) + 0.012 L-Cysteinyl-tRNA(Cys) + 0.043 L-Aspartyl-tRNA(Asp) + 0.049 L-Glutamyl-tRNA(Glu) + 0.018 L-Phenylalanyl-tRNA(Phe) + 0.066 Glycyl-tRNA(Gly) + 0.015 L-Histidyl-tRNA(His) + 0.056 L-Isoleucyl-tRNA(Ile) + 0.05 L-Lysine-tRNA (Lys) + 0.058 L-Leucyl-tRNA(Leu) + 0.02 L-Methionyl-tRNA (Met) + 0.043 L-Asparaginyl-tRNA(Asn) + 0.043 L-Prolyl-tRNA(Pro) + 0.027 L-Glutaminyl-tRNA(Gln) + 0.049 L-Arginyl-tRNA(Arg) + 0.052 L-Seryl-tRNA(Ser) + 0.049 L-Threonyl-tRNA(Thr) + 0.045 L-Valyl-tRNA(Val) + 0.015 L-Tryptophanyl-tRNA(Trp) + 0.032 L-Tyrosyl-tRNA(Tyr) + 0.001 [4Fe-4S] iron-sulfur cluster + 0.001 Bis-molybdopterin guanine dinucleotide + 4.04 ATP → 0.021 TRNA(Met) + 0.001 L-Methionine + 0.001 Formate + 1.617 GDP + 5.657 Phosphate + 6.466 H+ + 0.066 TRNA(Ala) + 0.012 TRNA(Cys) + 0.043 TRNA(Asp) + 0.049 TRNA (Glu) + 0.018 TRNA(Phe) + 0.066 TRNA(Gly) + 0.015 TRNA(His) + 0.056 TRNA(Ile) + 0.05 TRNA(Lys) + 0.058 TRNA(Leu) + 0.043 TRNA Asn C10H17O10PR2 + 0.043 TRNA(Pro) + 0.027 TRNA(Gln) + 0.049 TRNA(Arg) + 0.052 TRNA(Ser) + 0.049 TRNA(Thr) + 0.045 TRNA(Val) + 0.015 TRNA(Trp) + 0.032 TRNA(Tyr) + 0.808 capacity pm_translation + 4.04 ADP + 0.0808 capacity pm_folding + 0.808 capacity pm_secretion + macromolecule b1587 (P77374) | cytosol | - | - | -
production reaction for b1588 (µmol) | 0.001 N-Formylmethionyl-tRNA + 1.615 GTP + 5.652 H2O + 0.067 L-Alanyl-tRNA(Ala) + 0.013 L-Cysteinyl-tRNA(Cys) + 0.048 L-Aspartyl-tRNA(Asp) + 0.05 L-Glutamyl-tRNA(Glu) + 0.02 L-Phenylalanyl-tRNA(Phe) + 0.065 Glycyl-tRNA(Gly) + 0.023 L-Histidyl-tRNA(His) + 0.052 L-Isoleucyl-tRNA(Ile) + 0.045 L-Lysine-tRNA (Lys) + 0.055 L-Leucyl-tRNA(Leu) + 0.025 L-Methionyl-tRNA (Met) + 0.038 L-Asparaginyl-tRNA(Asn) + 0.044 L-Prolyl-tRNA(Pro) + 0.024 L-Glutaminyl-tRNA(Gln) + 0.048 L-Arginyl-tRNA(Arg) + 0.049 L-Seryl-tRNA(Ser) + 0.049 L-Threonyl-tRNA(Thr) + 0.045 L-Valyl-tRNA(Val) + 0.017 L-Tryptophanyl-tRNA(Trp) + 0.03 L-Tyrosyl-tRNA(Tyr) + 0.001 [4Fe-4S] iron-sulfur cluster + 0.001 Bis-molybdopterin guanine dinucleotide + 4.035 ATP → 0.026 TRNA(Met) + 0.001 L-Methionine + 0.001 Formate + 1.615 GDP + 5.65 Phosphate + 6.458 H+ + 0.067 TRNA(Ala) + 0.013 TRNA(Cys) + 0.048 TRNA(Asp) + 0.05 TRNA (Glu) + 0.02 TRNA(Phe) + 0.065 TRNA(Gly) + 0.023 TRNA(His) + 0.052 TRNA(Ile) + 0.045 TRNA(Lys) + 0.055 TRNA(Leu) + 0.038 TRNA Asn C10H17O10PR2 + 0.044 TRNA(Pro) + 0.024 TRNA(Gln) + 0.048 TRNA(Arg) + 0.049 TRNA(Ser) + 0.049 TRNA(Thr) + 0.045 TRNA(Val) + 0.017 TRNA(Trp) + 0.03 TRNA(Tyr) + 0.807 capacity pm_translation + 4.035 ADP + 0.0807 capacity pm_folding + 0.807 capacity pm_secretion + macromolecule b1588 (P77783) | cytosol | - | - | -
production reaction for b1589 (µmol) | 0.001 N-Formylmethionyl-tRNA + 0.411 GTP + 0.618 H2O + 0.016 L-Alanyl-tRNA(Ala) + 0.016 L-Cysteinyl-tRNA(Cys) + 0.012 L-Aspartyl-tRNA(Asp) + 0.014 L-Glutamyl-tRNA(Glu) + 0.008 L-Phenylalanyl-tRNA(Phe) + 0.017 Glycyl-tRNA(Gly) + 0.007 L-Histidyl-tRNA(His) + 0.008 L-Isoleucyl-tRNA(Ile) + 0.011 L-Lysine-tRNA (Lys) + 0.009 L-Leucyl-tRNA(Leu) + 0.004 L-Methionyl-tRNA (Met) + 0.008 L-Asparaginyl-tRNA(Asn) + 0.014 L-Prolyl-tRNA(Pro) + 0.006 L-Glutaminyl-tRNA(Gln) + 0.01 L-Arginyl-tRNA(Arg) + 0.009 L-Seryl-tRNA(Ser) + 0.011 L-Threonyl-tRNA(Thr) + 0.013 L-Valyl-tRNA(Val) + 0.002 L-Tryptophanyl-tRNA(Trp) + 0.01 L-Tyrosyl-tRNA(Tyr) + 0.004 [4Fe-4S] iron-sulfur cluster + 0.205 ATP → 0.005 TRNA(Met) + 0.001 L-Methionine + 0.001 Formate + 0.411 GDP + 0.616 Phosphate + 0.822 H+ + 0.016 TRNA(Ala) + 0.016 TRNA(Cys) + 0.012 TRNA(Asp) + 0.014 TRNA (Glu) + 0.008 TRNA(Phe) + 0.017 TRNA(Gly) + 0.007 TRNA(His) + 0.008 TRNA(Ile) + 0.011 TRNA(Lys) + 0.009 TRNA(Leu) + 0.008 TRNA Asn C10H17O10PR2 + 0.014 TRNA(Pro) + 0.006 TRNA(Gln) + 0.01 TRNA(Arg) + 0.009 TRNA(Ser) + 0.011 TRNA(Thr) + 0.013 TRNA(Val) + 0.002 TRNA(Trp) + 0.01 TRNA(Tyr) + 0.205 capacity pm_translation + 0.205 ADP + 0.0205 capacity pm_folding + macromolecule b1589 (P0AAJ1) | cytosol | - | - | -
production reaction for b1590 (µmol) | 0.001 N-Formylmethionyl-tRNA + 0.569 GTP + 0.855 H2O + 0.031 L-Alanyl-tRNA(Ala) + 0.006 L-Cysteinyl-tRNA(Cys) + 0.004 L-Aspartyl-tRNA(Asp) + 0.004 L-Glutamyl-tRNA(Glu) + 0.015 L-Phenylalanyl-tRNA(Phe) + 0.032 Glycyl-tRNA(Gly) + 0.006 L-Histidyl-tRNA(His) + 0.024 L-Isoleucyl-tRNA(Ile) + 0.003 L-Lysine-tRNA (Lys) + 0.042 L-Leucyl-tRNA(Leu) + 0.011 L-Methionyl-tRNA (Met) + 0.007 L-Asparaginyl-tRNA(Asn) + 0.009 L-Prolyl-tRNA(Pro) + 0.008 L-Glutaminyl-tRNA(Gln) + 0.012 L-Arginyl-tRNA(Arg) + 0.016 L-Seryl-tRNA(Ser) + 0.011 L-Threonyl-tRNA(Thr) + 0.028 L-Valyl-tRNA(Val) + 0.011 L-Tryptophanyl-tRNA(Trp) + 0.004 L-Tyrosyl-tRNA(Tyr) + 0.284 ATP → 0.012 TRNA(Met) + 0.001 L-Methionine + 0.001 Formate + 0.569 GDP + 0.853 Phosphate + 1.138 H+ + 0.031 TRNA(Ala) + 0.006 TRNA(Cys) + 0.004 TRNA(Asp) + 0.004 TRNA (Glu) + 0.015 TRNA(Phe) + 0.032 TRNA(Gly) + 0.006 TRNA(His) + 0.024 TRNA(Ile) + 0.003 TRNA(Lys) + 0.042 TRNA(Leu) + 0.007 TRNA Asn C10H17O10PR2 + 0.009 TRNA(Pro) + 0.008 TRNA(Gln) + 0.012 TRNA(Arg) + 0.016 TRNA(Ser) + 0.011 TRNA(Thr) + 0.028 TRNA(Val) + 0.011 TRNA(Trp) + 0.004 TRNA(Tyr) + 0.284 capacity pm_translation + 0.284 ADP + 0.0284 capacity pm_folding + macromolecule b1590 (P76173) | cytosol | - | - | -
production reaction for b1592 (µmol) | 0.001 N-Formylmethionyl-tRNA [cytosol] + 0.837 GTP [cytosol] + 1.257 H2O [cytosol] + 0.057 L-Alanyl-tRNA(Ala) [cytosol] + 0.008 L-Cysteinyl-tRNA(Cys) [cytosol] + 0.008 L-Aspartyl-tRNA(Asp) [cytosol] + 0.009 L-Glutamyl-tRNA(Glu) [cytosol] + 0.017 L-Phenylalanyl-tRNA(Phe) [cytosol] + 0.039 Glycyl-tRNA(Gly) [cytosol] + 0.009 L-Histidyl-tRNA(His) [cytosol] + 0.024 L-Isoleucyl-tRNA(Ile) [cytosol] + 0.005 L-Lysine-tRNA (Lys) [cytosol] + 0.075 L-Leucyl-tRNA(Leu) [cytosol] + 0.015 L-Methionyl-tRNA (Met) [cytosol] + 0.009 L-Asparaginyl-tRNA(Asn) [cytosol] + 0.018 L-Prolyl-tRNA(Pro) [cytosol] + 0.014 L-Glutaminyl-tRNA(Gln) [cytosol] + 0.015 L-Arginyl-tRNA(Arg) [cytosol] + 0.029 L-Seryl-tRNA(Ser) [cytosol] + 0.026 L-Threonyl-tRNA(Thr) [cytosol] + 0.024 L-Valyl-tRNA(Val) [cytosol] + 0.008 L-Tryptophanyl-tRNA(Trp) [cytosol] + 0.009 L-Tyrosyl-tRNA(Tyr) [cytosol] + 0.418 ATP [cytosol] → 0.016 TRNA(Met) [cytosol] + 0.001 L-Methionine [cytosol] + 0.001 Formate [cytosol] + 0.837 GDP [cytosol] + 1.255 Phosphate [cytosol] + 1.674 H+ [cytosol] + 0.057 TRNA(Ala) [cytosol] + 0.008 TRNA(Cys) [cytosol] + 0.008 TRNA(Asp) [cytosol] + 0.009 TRNA (Glu) [cytosol] + 0.017 TRNA(Phe) [cytosol] + 0.039 TRNA(Gly) [cytosol] + 0.009 TRNA(His) [cytosol] + 0.024 TRNA(Ile) [cytosol] + 0.005 TRNA(Lys) [cytosol] + 0.075 TRNA(Leu) [cytosol] + 0.009 TRNA Asn C10H17O10PR2 [cytosol] + 0.018 TRNA(Pro) [cytosol] + 0.014 TRNA(Gln) [cytosol] + 0.015 TRNA(Arg) [cytosol] + 0.029 TRNA(Ser) [cytosol] + 0.026 TRNA(Thr) [cytosol] + 0.024 TRNA(Val) [cytosol] + 0.008 TRNA(Trp) [cytosol] + 0.009 TRNA(Tyr) [cytosol] + 0.418 capacity pm_translation [cytosol] + 0.418 ADP [cytosol] + 0.0418 capacity pm_folding [cytosol] + macromolecule b1592 (P76175) [inner membrane] | several | - | - | -
production reaction for b1599 (µmol) | 0.001 N-Formylmethionyl-tRNA [cytosol] + 0.219 GTP [cytosol] + 0.33 H2O [cytosol] + 0.02 L-Alanyl-tRNA(Ala) [cytosol] + 0.002 L-Aspartyl-tRNA(Asp) [cytosol] + 0.002 L-Glutamyl-tRNA(Glu) [cytosol] + 0.008 L-Phenylalanyl-tRNA(Phe) [cytosol] + 0.011 Glycyl-tRNA(Gly) [cytosol] + 0.001 L-Histidyl-tRNA(His) [cytosol] + 0.008 L-Isoleucyl-tRNA(Ile) [cytosol] + 0.005 L-Lysine-tRNA (Lys) [cytosol] + 0.019 L-Leucyl-tRNA(Leu) [cytosol] + 0.003 L-Methionyl-tRNA (Met) [cytosol] + 0.002 L-Asparaginyl-tRNA(Asn) [cytosol] + 0.003 L-Glutaminyl-tRNA(Gln) [cytosol] + 0.004 L-Arginyl-tRNA(Arg) [cytosol] + 0.005 L-Seryl-tRNA(Ser) [cytosol] + 0.001 L-Threonyl-tRNA(Thr) [cytosol] + 0.009 L-Valyl-tRNA(Val) [cytosol] + 0.005 L-Tryptophanyl-tRNA(Trp) [cytosol] + 0.001 L-Tyrosyl-tRNA(Tyr) [cytosol] + 0.109 ATP [cytosol] → 0.004 TRNA(Met) [cytosol] + 0.001 L-Methionine [cytosol] + 0.001 Formate [cytosol] + 0.219 GDP [cytosol] + 0.328 Phosphate [cytosol] + 0.438 H+ [cytosol] + 0.02 TRNA(Ala) [cytosol] + 0.002 TRNA(Asp) [cytosol] + 0.002 TRNA (Glu) [cytosol] + 0.008 TRNA(Phe) [cytosol] + 0.011 TRNA(Gly) [cytosol] + 0.001 TRNA(His) [cytosol] + 0.008 TRNA(Ile) [cytosol] + 0.005 TRNA(Lys) [cytosol] + 0.019 TRNA(Leu) [cytosol] + 0.002 TRNA Asn C10H17O10PR2 [cytosol] + 0.003 TRNA(Gln) [cytosol] + 0.004 TRNA(Arg) [cytosol] + 0.005 TRNA(Ser) [cytosol] + 0.001 TRNA(Thr) [cytosol] + 0.009 TRNA(Val) [cytosol] + 0.005 TRNA(Trp) [cytosol] + 0.001 TRNA(Tyr) [cytosol] + 0.109 capacity pm_translation [cytosol] + 0.109 ADP [cytosol] + 0.0109 capacity pm_folding [cytosol] + macromolecule b1599 (P69210) [inner membrane] | several | - | - | -
production reaction for b1600 (µmol) | 0.001 N-Formylmethionyl-tRNA [cytosol] + 0.243 GTP [cytosol] + 0.366 H2O [cytosol] + 0.011 L-Alanyl-tRNA(Ala) [cytosol] + 0.001 L-Aspartyl-tRNA(Asp) [cytosol] + 0.006 L-Glutamyl-tRNA(Glu) [cytosol] + 0.006 L-Phenylalanyl-tRNA(Phe) [cytosol] + 0.012 Glycyl-tRNA(Gly) [cytosol] + 0.001 L-Histidyl-tRNA(His) [cytosol] + 0.014 L-Isoleucyl-tRNA(Ile) [cytosol] + 0.007 L-Lysine-tRNA (Lys) [cytosol] + 0.02 L-Leucyl-tRNA(Leu) [cytosol] + 0.005 L-Methionyl-tRNA (Met) [cytosol] + 0.002 L-Asparaginyl-tRNA(Asn) [cytosol] + 0.001 L-Prolyl-tRNA(Pro) [cytosol] + 0.002 L-Arginyl-tRNA(Arg) [cytosol] + 0.01 L-Seryl-tRNA(Ser) [cytosol] + 0.007 L-Threonyl-tRNA(Thr) [cytosol] + 0.009 L-Valyl-tRNA(Val) [cytosol] + 0.003 L-Tryptophanyl-tRNA(Trp) [cytosol] + 0.004 L-Tyrosyl-tRNA(Tyr) [cytosol] + 0.121 ATP [cytosol] → 0.006 TRNA(Met) [cytosol] + 0.001 L-Methionine [cytosol] + 0.001 Formate [cytosol] + 0.243 GDP [cytosol] + 0.364 Phosphate [cytosol] + 0.486 H+ [cytosol] + 0.011 TRNA(Ala) [cytosol] + 0.001 TRNA(Asp) [cytosol] + 0.006 TRNA (Glu) [cytosol] + 0.006 TRNA(Phe) [cytosol] + 0.012 TRNA(Gly) [cytosol] + 0.001 TRNA(His) [cytosol] + 0.014 TRNA(Ile) [cytosol] + 0.007 TRNA(Lys) [cytosol] + 0.02 TRNA(Leu) [cytosol] + 0.002 TRNA Asn C10H17O10PR2 [cytosol] + 0.001 TRNA(Pro) [cytosol] + 0.002 TRNA(Arg) [cytosol] + 0.01 TRNA(Ser) [cytosol] + 0.007 TRNA(Thr) [cytosol] + 0.009 TRNA(Val) [cytosol] + 0.003 TRNA(Trp) [cytosol] + 0.004 TRNA(Tyr) [cytosol] + 0.121 capacity pm_translation [cytosol] + 0.121 ADP [cytosol] + 0.0121 capacity pm_folding [cytosol] + macromolecule b1600 (P69212) [inner membrane] | several | - | - | -
production reaction for b1601 (µmol) | 0.001 N-Formylmethionyl-tRNA [cytosol] + 0.689 GTP [cytosol] + 1.035 H2O [cytosol] + 0.034 L-Alanyl-tRNA(Ala) [cytosol] + 0.001 L-Cysteinyl-tRNA(Cys) [cytosol] + 0.006 L-Aspartyl-tRNA(Asp) [cytosol] + 0.009 L-Glutamyl-tRNA(Glu) [cytosol] + 0.014 L-Phenylalanyl-tRNA(Phe) [cytosol] + 0.021 Glycyl-tRNA(Gly) [cytosol] + 0.003 L-Histidyl-tRNA(His) [cytosol] + 0.036 L-Isoleucyl-tRNA(Ile) [cytosol] + 0.006 L-Lysine-tRNA (Lys) [cytosol] + 0.067 L-Leucyl-tRNA(Leu) [cytosol] + 0.017 L-Methionyl-tRNA (Met) [cytosol] + 0.013 L-Asparaginyl-tRNA(Asn) [cytosol] + 0.017 L-Prolyl-tRNA(Pro) [cytosol] + 0.013 L-Glutaminyl-tRNA(Gln) [cytosol] + 0.012 L-Arginyl-tRNA(Arg) [cytosol] + 0.016 L-Seryl-tRNA(Ser) [cytosol] + 0.014 L-Threonyl-tRNA(Thr) [cytosol] + 0.033 L-Valyl-tRNA(Val) [cytosol] + 0.005 L-Tryptophanyl-tRNA(Trp) [cytosol] + 0.007 L-Tyrosyl-tRNA(Tyr) [cytosol] + 0.344 ATP [cytosol] → 0.018 TRNA(Met) [cytosol] + 0.001 L-Methionine [cytosol] + 0.001 Formate [cytosol] + 0.689 GDP [cytosol] + 1.033 Phosphate [cytosol] + 1.378 H+ [cytosol] + 0.034 TRNA(Ala) [cytosol] + 0.001 TRNA(Cys) [cytosol] + 0.006 TRNA(Asp) [cytosol] + 0.009 TRNA (Glu) [cytosol] + 0.014 TRNA(Phe) [cytosol] + 0.021 TRNA(Gly) [cytosol] + 0.003 TRNA(His) [cytosol] + 0.036 TRNA(Ile) [cytosol] + 0.006 TRNA(Lys) [cytosol] + 0.067 TRNA(Leu) [cytosol] + 0.013 TRNA Asn C10H17O10PR2 [cytosol] + 0.017 TRNA(Pro) [cytosol] + 0.013 TRNA(Gln) [cytosol] + 0.012 TRNA(Arg) [cytosol] + 0.016 TRNA(Ser) [cytosol] + 0.014 TRNA(Thr) [cytosol] + 0.033 TRNA(Val) [cytosol] + 0.005 TRNA(Trp) [cytosol] + 0.007 TRNA(Tyr) [cytosol] + 0.344 capacity pm_translation [cytosol] + 0.344 ADP [cytosol] + 0.0344 capacity pm_folding [cytosol] + macromolecule b1601 (P0AFS5) [inner membrane] | several | - | - | -
production reaction for b1602 (µmol) | 0.001 N-Formylmethionyl-tRNA [cytosol] + 0.925 GTP [cytosol] + 1.389 H2O [cytosol] + 0.056 L-Alanyl-tRNA(Ala) [cytosol] + 0.002 L-Cysteinyl-tRNA(Cys) [cytosol] + 0.019 L-Aspartyl-tRNA(Asp) [cytosol] + 0.018 L-Glutamyl-tRNA(Glu) [cytosol] + 0.022 L-Phenylalanyl-tRNA(Phe) [cytosol] + 0.046 Glycyl-tRNA(Gly) [cytosol] + 0.012 L-Histidyl-tRNA(His) [cytosol] + 0.038 L-Isoleucyl-tRNA(Ile) [cytosol] + 0.017 L-Lysine-tRNA (Lys) [cytosol] + 0.049 L-Leucyl-tRNA(Leu) [cytosol] + 0.02 L-Methionyl-tRNA (Met) [cytosol] + 0.02 L-Asparaginyl-tRNA(Asn) [cytosol] + 0.016 L-Prolyl-tRNA(Pro) [cytosol] + 0.008 L-Glutaminyl-tRNA(Gln) [cytosol] + 0.011 L-Arginyl-tRNA(Arg) [cytosol] + 0.028 L-Seryl-tRNA(Ser) [cytosol] + 0.022 L-Threonyl-tRNA(Thr) [cytosol] + 0.046 L-Valyl-tRNA(Val) [cytosol] + 0.004 L-Tryptophanyl-tRNA(Trp) [cytosol] + 0.008 L-Tyrosyl-tRNA(Tyr) [cytosol] + 0.462 ATP [cytosol] → 0.021 TRNA(Met) [cytosol] + 0.001 L-Methionine [cytosol] + 0.001 Formate [cytosol] + 0.925 GDP [cytosol] + 1.387 Phosphate [cytosol] + 1.85 H+ [cytosol] + 0.056 TRNA(Ala) [cytosol] + 0.002 TRNA(Cys) [cytosol] + 0.019 TRNA(Asp) [cytosol] + 0.018 TRNA (Glu) [cytosol] + 0.022 TRNA(Phe) [cytosol] + 0.046 TRNA(Gly) [cytosol] + 0.012 TRNA(His) [cytosol] + 0.038 TRNA(Ile) [cytosol] + 0.017 TRNA(Lys) [cytosol] + 0.049 TRNA(Leu) [cytosol] + 0.02 TRNA Asn C10H17O10PR2 [cytosol] + 0.016 TRNA(Pro) [cytosol] + 0.008 TRNA(Gln) [cytosol] + 0.011 TRNA(Arg) [cytosol] + 0.028 TRNA(Ser) [cytosol] + 0.022 TRNA(Thr) [cytosol] + 0.046 TRNA(Val) [cytosol] + 0.004 TRNA(Trp) [cytosol] + 0.008 TRNA(Tyr) [cytosol] + 0.462 capacity pm_translation [cytosol] + 0.462 ADP [cytosol] + 0.0462 capacity pm_folding [cytosol] + macromolecule b1602 (P0AB67) [inner membrane] | several | - | - | -
production reaction for b1603 (µmol) | 0.001 N-Formylmethionyl-tRNA [cytosol] + 1.021 GTP [cytosol] + 1.533 H2O [cytosol] + 0.063 L-Alanyl-tRNA(Ala) [cytosol] + 0.005 L-Cysteinyl-tRNA(Cys) [cytosol] + 0.018 L-Aspartyl-tRNA(Asp) [cytosol] + 0.031 L-Glutamyl-tRNA(Glu) [cytosol] + 0.023 L-Phenylalanyl-tRNA(Phe) [cytosol] + 0.042 Glycyl-tRNA(Gly) [cytosol] + 0.004 L-Histidyl-tRNA(His) [cytosol] + 0.037 L-Isoleucyl-tRNA(Ile) [cytosol] + 0.026 L-Lysine-tRNA (Lys) [cytosol] + 0.042 L-Leucyl-tRNA(Leu) [cytosol] + 0.016 L-Methionyl-tRNA (Met) [cytosol] + 0.018 L-Asparaginyl-tRNA(Asn) [cytosol] + 0.024 L-Prolyl-tRNA(Pro) [cytosol] + 0.021 L-Glutaminyl-tRNA(Gln) [cytosol] + 0.018 L-Arginyl-tRNA(Arg) [cytosol] + 0.027 L-Seryl-tRNA(Ser) [cytosol] + 0.03 L-Threonyl-tRNA(Thr) [cytosol] + 0.05 L-Valyl-tRNA(Val) [cytosol] + 0.007 L-Tryptophanyl-tRNA(Trp) [cytosol] + 0.008 L-Tyrosyl-tRNA(Tyr) [cytosol] + 0.51 ATP [cytosol] → 0.017 TRNA(Met) [cytosol] + 0.001 L-Methionine [cytosol] + 0.001 Formate [cytosol] + 1.021 GDP [cytosol] + 1.531 Phosphate [cytosol] + 2.042 H+ [cytosol] + 0.063 TRNA(Ala) [cytosol] + 0.005 TRNA(Cys) [cytosol] + 0.018 TRNA(Asp) [cytosol] + 0.031 TRNA (Glu) [cytosol] + 0.023 TRNA(Phe) [cytosol] + 0.042 TRNA(Gly) [cytosol] + 0.004 TRNA(His) [cytosol] + 0.037 TRNA(Ile) [cytosol] + 0.026 TRNA(Lys) [cytosol] + 0.042 TRNA(Leu) [cytosol] + 0.018 TRNA Asn C10H17O10PR2 [cytosol] + 0.024 TRNA(Pro) [cytosol] + 0.021 TRNA(Gln) [cytosol] + 0.018 TRNA(Arg) [cytosol] + 0.027 TRNA(Ser) [cytosol] + 0.03 TRNA(Thr) [cytosol] + 0.05 TRNA(Val) [cytosol] + 0.007 TRNA(Trp) [cytosol] + 0.008 TRNA(Tyr) [cytosol] + 0.51 capacity pm_translation [cytosol] + 0.51 ADP [cytosol] + 0.051 capacity pm_folding [cytosol] + macromolecule b1603 (P07001) [inner membrane] | several | - | - | -